A KEGG organism pathway
Organism: Pantoea sp. X85 (Prokaryotes > Bacteria > Enterobacteria > Pantoea)
Projected from a reference pathway through KEGG orthologs, so not all of it need apply to this organism.
Only part of this genome's gene assignments is listed here.

## Reaction sequence 1
1. L-Glutamate => L-Glutamyl-tRNA(Glu). tRNA(Glu) + L-Glutamate + ATP <=> L-Glutamyl-tRNA(Glu) + Diphosphate + AMP (R05578, EC 6.1.1.17). Catalysed by glutamyl-tRNA synthetase: gltX (P6287_13880).
2. L-Glutamyl-tRNA(Glu) => (S)-4-Amino-5-oxopentanoate. L-Glutamyl-tRNA(Glu) + NADPH + H+ <=> (S)-4-Amino-5-oxopentanoate + tRNA(Glu) + NADP+ (R04109, EC 1.2.1.70). Catalysed by glutamyl-tRNA reductase: hemA (P6287_11195).
3. (S)-4-Amino-5-oxopentanoate => 5-Aminolevulinate. 5-Aminolevulinate <=> (S)-4-Amino-5-oxopentanoate (R02272, EC 5.4.3.8). Catalysed by glutamate-1-semialdehyde 2,1-aminomutase: hemL (P6287_03850).
4. 5-Aminolevulinate => Porphobilinogen. 2 5-Aminolevulinate <=> Porphobilinogen + 2 H2O (R00036, EC 4.2.1.24). Catalysed by porphobilinogen synthase: hemB (P6287_18135).
5. Porphobilinogen => Hydroxymethylbilane. 4 Porphobilinogen + H2O <=> Hydroxymethylbilane + 4 Ammonia (R00084, EC 2.5.1.61). Catalysed by hydroxymethylbilane synthase: hemC (P6287_00845).
6. Hydroxymethylbilane => Uroporphyrinogen III. Hydroxymethylbilane <=> Uroporphyrinogen III + H2O (R03165, EC 4.2.1.75). Catalysed by uroporphyrinogen-III synthase: hemD (P6287_00840).
7. Uroporphyrinogen III => Coproporphyrinogen III. Uroporphyrinogen III <=> Coproporphyrinogen III + 4 CO2 (R03197, EC 4.1.1.37). Catalysed by uroporphyrinogen decarboxylase: hemE (P6287_01200).
8. Coproporphyrinogen III => Protoporphyrinogen IX. Coproporphyrinogen III + Oxygen <=> Protoporphyrinogen IX + 2 CO2 + 2 H2O (R03220, EC 1.3.3.3). Catalysed by coproporphyrinogen III oxidase: hemF (P6287_14020). Alternatively: Coproporphyrinogen III + 2 S-Adenosyl-L-methionine <=> Protoporphyrinogen IX + 2 CO2 + 2 L-Methionine + 2 5'-Deoxyadenosine (R06895, EC 1.3.98.3). Catalysed by oxygen-independent coproporphyrinogen III oxidase: hemN (P6287_19440).
9. Protoporphyrinogen IX => Protoporphyrin. Protoporphyrinogen IX + 3 Quinone <=> Protoporphyrin + 3 Hydroquinone (R09489, EC 1.3.5.3). Catalysed by menaquinone-dependent protoporphyrinogen oxidase: hemG (P6287_01060).
10. Protoporphyrin => Heme. Protoporphyrin + Fe2+ <=> Heme + 2 H+ (R00310, EC 4.98.1.1). Catalysed by protoporphyrin/coproporphyrin ferrochelatase: hemH (P6287_05155).

## Reaction sequence 2
1. Malonyl-[acyl-carrier protein] => Malonyl-[acp] methyl ester. S-Adenosyl-L-methionine + Malonyl-[acyl-carrier protein] <=> S-Adenosyl-L-homocysteine + Malonyl-[acp] methyl ester (R09543, EC 2.1.1.197). Catalysed by malonyl-CoA O-methyltransferase: bioC (P6287_06095).
2. Malonyl-[acp] methyl ester => 3-Ketoglutaryl-[acp] methyl ester. Malonyl-[acp] methyl ester + Malonyl-[acyl-carrier protein] <=> 3-Ketoglutaryl-[acp] methyl ester + CO2 + Acyl-carrier protein (R10115, EC 2.3.1.41). Catalysed by 3-oxoacyl-[acyl-carrier-protein] synthase I: P6287_07360.
3. 3-Ketoglutaryl-[acp] methyl ester => 3-Hydroxyglutaryl-[acp] methyl ester. 3-Ketoglutaryl-[acp] methyl ester + NADPH + H+ <=> 3-Hydroxyglutaryl-[acp] methyl ester + NADP+ (R10116, EC 1.1.1.100). Catalysed by 3-oxoacyl-[acyl-carrier protein] reductase: P6287_07370, fabG (P6287_07620).
4. 3-Hydroxyglutaryl-[acp] methyl ester => Enoylglutaryl-[acp] methyl ester. 3-Hydroxyglutaryl-[acp] methyl ester <=> Enoylglutaryl-[acp] methyl ester + H2O (R10117, EC 4.2.1.59). Catalysed by 3-hydroxyacyl-[acyl-carrier-protein] dehydratase: fabZ (P6287_03970).
5. Enoylglutaryl-[acp] methyl ester => Glutaryl-[acp] methyl ester. Enoylglutaryl-[acp] methyl ester + NADPH + H+ <=> Glutaryl-[acp] methyl ester + NADP+ (R10118, EC 1.3.1.10). Catalysed by enoyl-[acyl-carrier protein] reductase I: fabI (P6287_10160).
6. Glutaryl-[acp] methyl ester => 3-Ketopimeloyl-[acp] methyl ester. Glutaryl-[acp] methyl ester + Malonyl-[acyl-carrier protein] <=> 3-Ketopimeloyl-[acp] methyl ester + CO2 + Acyl-carrier protein (R10119, EC 2.3.1.41). Catalysed by 3-oxoacyl-[acyl-carrier-protein] synthase I: P6287_07360.
7. 3-Ketopimeloyl-[acp] methyl ester => 3-Hydroxypimeloyl-[acp] methyl ester. 3-Ketopimeloyl-[acp] methyl ester + NADPH + H+ <=> 3-Hydroxypimeloyl-[acp] methyl ester + NADP+ (R10120, EC 1.1.1.100). Catalysed by 3-oxoacyl-[acyl-carrier protein] reductase: P6287_07370, fabG.
8. 3-Hydroxypimeloyl-[acp] methyl ester => Enoylpimeloyl-[acp] methyl ester. 3-Hydroxypimeloyl-[acp] methyl ester <=> Enoylpimeloyl-[acp] methyl ester + H2O (R10121, EC 4.2.1.59). Catalysed by 3-hydroxyacyl-[acyl-carrier-protein] dehydratase: fabZ.
9. Enoylpimeloyl-[acp] methyl ester => Pimeloyl-[acyl-carrier protein] methyl ester. Enoylpimeloyl-[acp] methyl ester + NADPH + H+ <=> Pimeloyl-[acyl-carrier protein] methyl ester + NADP+ (R10122, EC 1.3.1.10). Catalysed by enoyl-[acyl-carrier protein] reductase I: fabI.
10. Pimeloyl-[acyl-carrier protein] methyl ester => Pimeloyl-[acyl-carrier protein]. Pimeloyl-[acyl-carrier protein] methyl ester + H2O <=> Pimeloyl-[acyl-carrier protein] + Methanol (R09725, EC 3.1.1.85). Catalysed by pimeloyl-[acyl-carrier protein] methyl ester esterase: bioH (P6287_17970).

## Reaction sequence 3
1. Chorismate <=> 4-Hydroxybenzoate. 4-Hydroxybenzoate + Pyruvate <=> Chorismate (R01302, EC 4.1.3.40). Catalysed by chorismate lyase: ubiC (P6287_01565).
2. 4-Hydroxybenzoate + all-trans-Polyprenyl diphosphate => 4-Hydroxy-3-polyprenylbenzoate. all-trans-Polyprenyl diphosphate + 4-Hydroxybenzoate <=> 4-Hydroxy-3-polyprenylbenzoate + Diphosphate (R05000, EC 2.5.1.39). Catalysed by 4-hydroxybenzoate polyprenyltransferase: ubiA (P6287_01570).
3. 4-Hydroxy-3-polyprenylbenzoate => 2-Polyprenylphenol. 2-Polyprenylphenol + CO2 <=> 4-Hydroxy-3-polyprenylbenzoate (R04985, EC 4.1.1.98). Catalysed by 4-hydroxy-3-polyprenylbenzoate decarboxylase: ubiD (P6287_01025).
4. 2-Polyprenylphenol => 2-Polyprenyl-6-hydroxyphenol. 2-Polyprenylphenol + NADPH + H+ + Oxygen <=> 2-Polyprenyl-6-hydroxyphenol + NADP+ + H2O (R08768, EC 1.14.13.240). Catalysed by 2-polyprenylphenol 6-hydroxylase: ubiI (P6287_15695).
5. 2-Polyprenyl-6-hydroxyphenol => 2-Polyprenyl-6-methoxyphenol. 2-Polyprenyl-6-hydroxyphenol + S-Adenosyl-L-methionine <=> 2-Polyprenyl-6-methoxyphenol + S-Adenosyl-L-homocysteine (R08769, EC 2.1.1.222). Catalysed by 2-polyprenyl-6-hydroxyphenyl methylase / 3-demethylubiquinone-9 3-methyltransferase: ubiG (P6287_12965).
6. 2-Polyprenyl-6-methoxyphenol => 2-Methoxy-6-all-trans-polyprenyl-1,4-benzoquinol. 2-Polyprenyl-6-methoxyphenol + Oxygen <=> 2-Methoxy-6-all-trans-polyprenyl-1,4-benzoquinol + H2O (R12658, EC 1.14.13.-). Catalysed by 2-octaprenyl-6-methoxyphenol hydroxylase: ubiH (P6287_15700).
7. 2-Methoxy-6-all-trans-polyprenyl-1,4-benzoquinol => 5-Methoxy-2-methyl-3-(all-trans-polyprenyl)benzene-1,4-diol. S-Adenosyl-L-methionine + 2-Methoxy-6-all-trans-polyprenyl-1,4-benzoquinol <=> S-Adenosyl-L-homocysteine + 5-Methoxy-2-methyl-3-(all-trans-polyprenyl)benzene-1,4-diol (R09737, EC 2.1.1.201). Catalysed by demethylmenaquinone methyltransferase / 2-methoxy-6-polyprenyl-1,4-benzoquinol methylase: ubiE (P6287_00980).
8. 5-Methoxy-2-methyl-3-(all-trans-polyprenyl)benzene-1,4-diol => 3-Demethylubiquinol. 5-Methoxy-2-methyl-3-(all-trans-polyprenyl)benzene-1,4-diol + Reduced acceptor + Oxygen <=> 3-Demethylubiquinol + Acceptor + H2O (R12067, EC 1.14.99.60). Catalysed by 3-demethoxyubiquinol 3-hydroxylase: ubiF (P6287_05685).
9. 3-Demethylubiquinol => Ubiquinol. S-Adenosyl-L-methionine + 3-Demethylubiquinol <=> S-Adenosyl-L-homocysteine + Ubiquinol (R12657, EC 2.1.1.64). Catalysed by 2-polyprenyl-6-hydroxyphenyl methylase / 3-demethylubiquinone-9 3-methyltransferase: ubiG.

## Reaction sequence 4 (genes listed for only part of it)
1. GTP => Formamidopyrimidine nucleoside triphosphate. GTP + H2O <=> Formamidopyrimidine nucleoside triphosphate (R00428, EC 3.5.4.16). Catalysed by GTP cyclohydrolase IA: folE (P6287_12690).
2. Formamidopyrimidine nucleoside triphosphate => 2,5-Diaminopyrimidine nucleoside triphosphate. Formamidopyrimidine nucleoside triphosphate + H2O <=> 2,5-Diaminopyrimidine nucleoside triphosphate + Formate (R05046, EC 3.5.4.16). Catalysed by GTP cyclohydrolase IA: folE.
3. 2,5-Diaminopyrimidine nucleoside triphosphate <=> 2,5-Diamino-6-(5'-triphosphoryl-3',4'-trihydroxy-2'-oxopentyl)-amino-4-oxopyrimidine (R05048, EC 3.5.4.16). Catalysed by GTP cyclohydrolase IA: folE.
4. 2,5-Diamino-6-(5'-triphosphoryl-3',4'-trihydroxy-2'-oxopentyl)-amino-4-oxopyrimidine => 7,8-Dihydroneopterin 3'-triphosphate. 7,8-Dihydroneopterin 3'-triphosphate + H2O <=> 2,5-Diamino-6-(5'-triphosphoryl-3',4'-trihydroxy-2'-oxopentyl)-amino-4-oxopyrimidine (R04639, EC 3.5.4.16). Catalysed by GTP cyclohydrolase IA: folE.
5. 7,8-Dihydroneopterin 3'-triphosphate => Dihydroneopterin phosphate. 7,8-Dihydroneopterin 3'-triphosphate + H2O <=> Dihydroneopterin phosphate + Diphosphate (R04638, EC 3.6.1.67). Catalysed by dihydroneopterin triphosphate diphosphatase: nudB (P6287_10940).
6. Dihydroneopterin phosphate => 7,8-Dihydroneopterin. Reaction R04621.
  Alternative to steps 5-6: 7,8-Dihydroneopterin 3'-triphosphate => 7,8-Dihydroneopterin. 7,8-Dihydroneopterin 3'-triphosphate + 3 H2O <=> 7,8-Dihydroneopterin + 3 Orthophosphate (R04620, EC 3.1.3.1). Catalysed by alkaline phosphatase: phoA (P6287_11335).
7. 7,8-Dihydroneopterin => 6-(Hydroxymethyl)-7,8-dihydropterin. 7,8-Dihydroneopterin <=> Glycolaldehyde + 6-(Hydroxymethyl)-7,8-dihydropterin (R03504, EC 4.1.2.25). Catalysed by 7,8-dihydroneopterin aldolase/epimerase/oxygenase: folB (P6287_16635).
8. 6-(Hydroxymethyl)-7,8-dihydropterin => 6-Hydroxymethyl-7,8-dihydropterin diphosphate. ATP + 6-(Hydroxymethyl)-7,8-dihydropterin <=> AMP + 6-Hydroxymethyl-7,8-dihydropterin diphosphate (R03503, EC 2.7.6.3). Catalysed by 2-amino-4-hydroxy-6-hydroxymethyldihydropteridine diphosphokinase: folK (P6287_03785).
9. From the product of step 7: 6-(Hydroxymethyl)-7,8-dihydropterin => Dihydropteroate. 6-(Hydroxymethyl)-7,8-dihydropterin + 4-Aminobenzoate <=> Dihydropteroate + H2O (R03066, EC 2.5.1.15). Catalysed by dihydropteroate synthase: folP (P6287_02505).
10. From the product of step 8: 6-Hydroxymethyl-7,8-dihydropterin diphosphate => Dihydropteroate. 6-Hydroxymethyl-7,8-dihydropterin diphosphate + 4-Aminobenzoate <=> Diphosphate + Dihydropteroate (R03067, EC 2.5.1.15). Catalysed by dihydropteroate synthase: folP.
11. Dihydropteroate => Dihydrofolate. ATP + Dihydropteroate + L-Glutamate <=> ADP + Orthophosphate + Dihydrofolate (R02237, EC 6.3.2.12, 6.3.2.17). Catalysed by dihydrofolate synthase / folylpolyglutamate synthase: folC (P6287_13190).
12. Dihydrofolate <=> Tetrahydrofolate. Tetrahydrofolate + NAD+ <=> Dihydrofolate + NADH + H+ (R00936, EC 1.5.1.3). Catalysed by dihydrofolate reductase: folA (P6287_03380). Alternatively: Tetrahydrofolate + NADP+ <=> Dihydrofolate + NADPH + H+ (R00939, EC 1.5.1.3). Catalysed by dihydrofolate reductase: folA.

## Reaction sequence 5
1. L-Glutamyl-tRNA(Glu) => (S)-4-Amino-5-oxopentanoate. Reaction R04109 (hemA), as in step 2 of reaction sequence 1.
2. (S)-4-Amino-5-oxopentanoate => 5-Aminolevulinate. Reaction R02272 (hemL), as in step 3 of reaction sequence 1.
3. 5-Aminolevulinate => Porphobilinogen. Reaction R00036 (hemB), as in step 4 of reaction sequence 1.
4. Porphobilinogen => Hydroxymethylbilane. Reaction R00084 (hemC), as in step 5 of reaction sequence 1.
5. Hydroxymethylbilane => Uroporphyrinogen III. Reaction R03165 (hemD), as in step 6 of reaction sequence 1.
6. Uroporphyrinogen III => Precorrin 2. 2 S-Adenosyl-L-methionine + Uroporphyrinogen III <=> 2 S-Adenosyl-L-homocysteine + Precorrin 2 (R03194, EC 2.1.1.107). Catalysed by uroporphyrin-III C-methyltransferase / precorrin-2 dehydrogenase / sirohydrochlorin ferrochelatase: cysG (P6287_15215), cysG (P6287_17835); uroporphyrin-III C-methyltransferase: cobA (P6287_11080); uroporphyrin-III C-methyltransferase: hemX (P6287_00835).
7. Precorrin 2 => Sirohydrochlorin. Precorrin 2 + NAD+ <=> Sirohydrochlorin + NADH + H+ (R03947, EC 1.3.1.76). Catalysed by uroporphyrin-III C-methyltransferase / precorrin-2 dehydrogenase / sirohydrochlorin ferrochelatase: cysG.
8. Sirohydrochlorin => Siroheme. Siroheme + 2 H+ <=> Fe2+ + Sirohydrochlorin (R02864, EC 4.99.1.4). Catalysed by uroporphyrin-III C-methyltransferase / precorrin-2 dehydrogenase / sirohydrochlorin ferrochelatase: cysG.

## Reaction sequence 6
1. L-Glutamine => Carbamoyl phosphate. 2 ATP + L-Glutamine + HCO3- + H2O <=> 2 ADP + Orthophosphate + L-Glutamate + Carbamoyl phosphate (R00575, EC 6.3.5.5). Catalysed by carbamoyl-phosphate synthase large subunit: carB (P6287_03370); carbamoyl-phosphate synthase small subunit: carA (P6287_03365).
2. Carbamoyl phosphate => N-Carbamoyl-L-aspartate. Carbamoyl phosphate + L-Aspartate <=> Orthophosphate + N-Carbamoyl-L-aspartate (R01397, EC 2.1.3.2). Catalysed by aspartate carbamoyltransferase catalytic subunit: pyrB (P6287_02655); aspartate carbamoyltransferase regulatory subunit: pyrI (P6287_02650).
3. N-Carbamoyl-L-aspartate => (S)-Dihydroorotate. (S)-Dihydroorotate + H2O <=> N-Carbamoyl-L-aspartate (R01993, EC 3.5.2.3). Catalysed by dihydroorotase: pyrC (P6287_07470).
4. (S)-Dihydroorotate => Orotate. (S)-Dihydroorotate + Quinone <=> Orotate + Hydroquinone (R01868, EC 1.3.5.2). Catalysed by dihydroorotate dehydrogenase: pyrD (P6287_06985).
5. Orotate + 5-Phospho-alpha-D-ribose 1-diphosphate => Orotidine 5'-phosphate. Orotidine 5'-phosphate + Diphosphate <=> Orotate + 5-Phospho-alpha-D-ribose 1-diphosphate (R01870, EC 2.4.2.10). Catalysed by orotate phosphoribosyltransferase: pyrE (P6287_19075).
6. Orotidine 5'-phosphate => UMP. Orotidine 5'-phosphate <=> UMP + CO2 (R00965, EC 4.1.1.23). Catalysed by orotidine-5'-phosphate decarboxylase: pyrF (P6287_10230).

## Reaction sequence 7 (genes listed for only part of it)
1. D-Erythrose 4-phosphate <=> 4-Phospho-D-erythronate. D-Erythrose 4-phosphate + NAD+ + H2O <=> 4-Phospho-D-erythronate + NADH + H+ (R01825, EC 1.2.1.72). Catalysed by D-erythrose 4-phosphate dehydrogenase: epd (P6287_15785).
2. 4-Phospho-D-erythronate <=> 2-Oxo-3-hydroxy-4-phosphobutanoate. 4-Phospho-D-erythronate + NAD+ <=> 2-Oxo-3-hydroxy-4-phosphobutanoate + NADH + H+ (R04210, EC 1.1.1.290). Catalysed by erythronate-4-phosphate dehydrogenase: pdxB (P6287_13215).
3. 2-Oxo-3-hydroxy-4-phosphobutanoate <=> O-Phospho-4-hydroxy-L-threonine. O-Phospho-4-hydroxy-L-threonine + 2-Oxoglutarate <=> 2-Oxo-3-hydroxy-4-phosphobutanoate + L-Glutamate (R05085, EC 2.6.1.52). Catalysed by phosphoserine aminotransferase: serC (P6287_06820).
4. O-Phospho-4-hydroxy-L-threonine => 2-Amino-3-oxo-4-phosphonooxybutyrate. O-Phospho-4-hydroxy-L-threonine + NAD+ <=> 2-Amino-3-oxo-4-phosphonooxybutyrate + NADH + H+ (R05681, EC 1.1.1.262). Catalysed by 4-hydroxythreonine-4-phosphate dehydrogenase: pdxA (P6287_03400).
5. 2-Amino-3-oxo-4-phosphonooxybutyrate => 3-Amino-2-oxopropyl phosphate. 2-Amino-3-oxo-4-phosphonooxybutyrate <=> 3-Amino-2-oxopropyl phosphate + CO2 (R07406, EC 1.1.1.262). Catalysed by 4-hydroxythreonine-4-phosphate dehydrogenase: pdxA.
6. 3-Amino-2-oxopropyl phosphate => Pyridoxine phosphate. 3-Amino-2-oxopropyl phosphate + 1-Deoxy-D-xylulose 5-phosphate <=> Pyridoxine phosphate + Orthophosphate + 2 H2O (R05838, EC 2.6.99.2). Catalysed by pyridoxine 5-phosphate synthase: pdxJ (P6287_14560).
7. Pyridoxine phosphate => Pyridoxal phosphate. Reaction R00278.

## Reaction sequence 8 (genes listed for only part of it)
1. GTP => 2,5-Diamino-6-(5-phospho-D-ribosylamino)pyrimidin-4(3H)-one. GTP + 4 H2O <=> Formate + 2,5-Diamino-6-(5-phospho-D-ribosylamino)pyrimidin-4(3H)-one + 2 Orthophosphate (R00425, EC 3.5.4.25). Catalysed by GTP cyclohydrolase II: ribA (P6287_10250).
2. 2,5-Diamino-6-(5-phospho-D-ribosylamino)pyrimidin-4(3H)-one => 5-Amino-6-(5'-phosphoribosylamino)uracil. 2,5-Diamino-6-(5-phospho-D-ribosylamino)pyrimidin-4(3H)-one + H2O <=> 5-Amino-6-(5'-phosphoribosylamino)uracil + Ammonia (R03459, EC 3.5.4.26). Catalysed by diaminohydroxyphosphoribosylaminopyrimidine deaminase / 5-amino-6-(5-phosphoribosylamino)uracil reductase: ribD (P6287_04815).
3. 5-Amino-6-(5'-phosphoribosylamino)uracil => 5-Amino-6-(5'-phospho-D-ribitylamino)uracil. 5-Amino-6-(5'-phospho-D-ribitylamino)uracil + NADP+ <=> 5-Amino-6-(5'-phosphoribosylamino)uracil + NADPH + H+ (R03458, EC 1.1.1.193). Catalysed by diaminohydroxyphosphoribosylaminopyrimidine deaminase / 5-amino-6-(5-phosphoribosylamino)uracil reductase: ribD.
4. 5-Amino-6-(5'-phospho-D-ribitylamino)uracil => 5-Amino-6-(1-D-ribitylamino)uracil. 5-Amino-6-(5'-phospho-D-ribitylamino)uracil + H2O <=> 5-Amino-6-(1-D-ribitylamino)uracil + Orthophosphate (R07280, EC 3.1.3.104). Catalysed by FMN hydrolase / 5-amino-6-(5-phospho-D-ribitylamino)uracil phosphatase: yigB (P6287_00875).
5. New starting compound: D-Ribulose 5-phosphate => L-3,4-Dihydroxybutan-2-one 4-phosphate. D-Ribulose 5-phosphate <=> L-3,4-Dihydroxybutan-2-one 4-phosphate + Formate (R07281, EC 4.1.99.12). Catalysed by 3,4-dihydroxy 2-butanone 4-phosphate synthase: ribB (P6287_16595).
6. 5-Amino-6-(1-D-ribitylamino)uracil + L-3,4-Dihydroxybutan-2-one 4-phosphate => 6,7-Dimethyl-8-(D-ribityl)lumazine. Reaction R04457.
7. 6,7-Dimethyl-8-(D-ribityl)lumazine => Riboflavin. Reaction R00066.
8. Riboflavin => FMN. Reaction R00549.
9. FMN => FAD. Reaction R00161.

## Reaction sequence 9
1. UMP <=> UDP. ATP + UMP <=> ADP + UDP (R00158, EC 2.7.4.22). Catalysed by uridylate kinase: pyrH (P6287_03925).
2. UDP <=> UTP. ATP + UDP <=> ADP + UTP (R00156, EC 2.7.4.6). Catalysed by nucleoside-diphosphate kinase: ndk (P6287_14420).
3. UTP => CTP. ATP + UTP + Ammonia <=> ADP + Orthophosphate + CTP (R00571, EC 6.3.4.2). Catalysed by CTP synthase: pyrG (P6287_15260). Alternatively: ATP + UTP + L-Glutamine + H2O <=> ADP + Orthophosphate + CTP + L-Glutamate (R00573, EC 6.3.4.2). Catalysed by CTP synthase: pyrG.
4. CTP <=> CDP. ATP + CDP <=> ADP + CTP (R00570, EC 2.7.4.6). Catalysed by nucleoside-diphosphate kinase: ndk.

## Reaction sequence 10
1. L-Aspartate => Iminoaspartate. L-Aspartate + Oxygen <=> Iminoaspartate + Hydrogen peroxide (R00481, EC 1.4.3.16). Catalysed by L-aspartate oxidase: nadB (P6287_14610).
2. Iminoaspartate => Quinolinate. Quinolinate + 2 H2O + Orthophosphate <=> Iminoaspartate + Glycerone phosphate (R04292, EC 2.5.1.72). Catalysed by quinolinate synthase: nadA (P6287_05980).
3. Quinolinate => Nicotinate D-ribonucleotide. Nicotinate D-ribonucleotide + Diphosphate + CO2 <=> Quinolinate + 5-Phospho-alpha-D-ribose 1-diphosphate (R03348, EC 2.4.2.19). Catalysed by nicotinate-nucleotide pyrophosphorylase (carboxylating): nadC (P6287_03635).
4. Nicotinate D-ribonucleotide => Deamino-NAD+. ATP + Nicotinate D-ribonucleotide <=> Diphosphate + Deamino-NAD+ (R03005, EC 2.7.7.18). Catalysed by nicotinate-nucleotide adenylyltransferase: nadD (P6287_05615).
5. Deamino-NAD+ => NAD+. ATP + Deamino-NAD+ + Ammonia <=> AMP + Diphosphate + NAD+ (R00189, EC 6.3.1.5). Catalysed by NAD+ synthase: nadE (P6287_08365).

## Reaction sequence 11
1. Pimeloyl-[acyl-carrier protein] => 8-Amino-7-oxononanoate. Pimeloyl-[acyl-carrier protein] + L-Alanine <=> 8-Amino-7-oxononanoate + Acyl-carrier protein + CO2 (R10124, EC 2.3.1.47). Catalysed by 8-amino-7-oxononanoate synthase: bioF (P6287_06090).
2. New starting compound: Pimeloyl-CoA => 8-Amino-7-oxononanoate. Pimeloyl-CoA + L-Alanine <=> 8-Amino-7-oxononanoate + CoA + CO2 (R03210, EC 2.3.1.47). Catalysed by 8-amino-7-oxononanoate synthase: bioF.
3. 8-Amino-7-oxononanoate => 7,8-Diaminononanoate. S-Adenosyl-L-methionine + 8-Amino-7-oxononanoate <=> S-Adenosyl-4-methylthio-2-oxobutanoate + 7,8-Diaminononanoate (R03231, EC 2.6.1.62). Catalysed by adenosylmethionine---8-amino-7-oxononanoate aminotransferase: bioA (P6287_06080).
4. 7,8-Diaminononanoate => Dethiobiotin. ATP + 7,8-Diaminononanoate + CO2 <=> ADP + Orthophosphate + Dethiobiotin (R03182, EC 6.3.3.3). Catalysed by dethiobiotin synthetase: bioD (P6287_06100), bioD (P6287_09760).
5. Dethiobiotin => Biotin. Dethiobiotin + Sulfur donor + 2 S-Adenosyl-L-methionine + 2 e- + 2 H+ <=> Biotin + 2 L-Methionine + 2 5'-Deoxyadenosine (R01078, EC 2.8.1.6). Catalysed by biotin synthase: bioB (P6287_06085).

## Reaction sequence 12
1. Octanoyl-[acp] => [Lipoyl-carrier protein E2]-N6-octanoyl-L-lysine. Octanoyl-[acp] + Lipoyl-carrier protein E2 <=> [Lipoyl-carrier protein E2]-N6-octanoyl-L-lysine + Acyl-carrier protein (R12427, EC 2.3.1.181). Catalysed by lipoyl(octanoyl) transferase: lipB (P6287_05575).
2. [Lipoyl-carrier protein E2]-N6-octanoyl-L-lysine => Enzyme N6-(dihydrolipoyl)lysine. [Lipoyl-carrier protein E2]-N6-octanoyl-L-lysine + [Fe-S] cluster scaffold protein carrying a [4Fe-4S]2+ cluster + 2 S-Adenosyl-L-methionine + 2 Reduced [2Fe-2S] ferredoxin + 8 H+ <=> Enzyme N6-(dihydrolipoyl)lysine + [Fe-S] cluster scaffold protein + 2 Hydrogen sulfide + 4 Fe2+ + 2 L-Methionine + 2 5'-Deoxyadenosine + 2 Oxidized [2Fe-2S] ferredoxin (R12423, EC 2.8.1.8). Catalysed by lipoyl synthase: lipA (P6287_05570).
3. From the substrate of step 1: Octanoyl-[acp] => [Glycine cleavage system H]-N6-octanoyl-L-lysine. Octanoyl-[acp] + Glycine cleavage system H <=> [Glycine cleavage system H]-N6-octanoyl-L-lysine + Acyl-carrier protein (R12428, EC 2.3.1.181). Catalysed by lipoyl(octanoyl) transferase: lipB.
4. [Glycine cleavage system H]-N6-octanoyl-L-lysine => Dihydrolipoylprotein. [Glycine cleavage system H]-N6-octanoyl-L-lysine + [Fe-S] cluster scaffold protein carrying a [4Fe-4S]2+ cluster + 2 S-Adenosyl-L-methionine + 2 Reduced [2Fe-2S] ferredoxin + 8 H+ <=> Dihydrolipoylprotein + [Fe-S] cluster scaffold protein + 2 Hydrogen sulfide + 4 Fe2+ + 2 L-Methionine + 2 5'-Deoxyadenosine + 2 Oxidized [2Fe-2S] ferredoxin (R12424, EC 2.8.1.8). Catalysed by lipoyl synthase: lipA.

## Reaction sequence 13 (genes listed for only part of it)
1. L-Valine <=> 3-Methyl-2-oxobutanoic acid. Reaction R01214.
2. 3-Methyl-2-oxobutanoic acid => 2-Dehydropantoate. 5,10-Methylenetetrahydrofolate + 3-Methyl-2-oxobutanoic acid + H2O <=> Tetrahydrofolate + 2-Dehydropantoate (R01226, EC 2.1.2.11). Catalysed by 3-methyl-2-oxobutanoate hydroxymethyltransferase: panB (P6287_03780).
3. 2-Dehydropantoate => (R)-Pantoate. Reaction R02472.
4. New starting compound: L-Aspartate => beta-Alanine. L-Aspartate <=> beta-Alanine + CO2 (R00489, EC 4.1.1.11). Catalysed by aspartate 1-decarboxylase: panD (P6287_03770).
5. (R)-Pantoate + beta-Alanine => Pantothenate. ATP + (R)-Pantoate + beta-Alanine <=> AMP + Diphosphate + Pantothenate (R02473, EC 6.3.2.1). Catalysed by pantoate--beta-alanine ligase: panC (P6287_03775).

## Reaction sequence 14 (genes listed for only part of it)
1. Pantothenate => D-4'-Phosphopantothenate. ATP + Pantothenate <=> ADP + D-4'-Phosphopantothenate (R03018, EC 2.7.1.33). Catalysed by type I pantothenate kinase: coaA (P6287_01095).
2. D-4'-Phosphopantothenate => (R)-4'-Phosphopantothenoyl-L-cysteine. Reaction R04230 or R04231.
3. (R)-4'-Phosphopantothenoyl-L-cysteine => Pantetheine 4'-phosphate. Reaction R03269.
4. Pantetheine 4'-phosphate => Dephospho-CoA. ATP + Pantetheine 4'-phosphate <=> Diphosphate + Dephospho-CoA (R03035, EC 2.7.7.3). Catalysed by pantetheine-phosphate adenylyltransferase: coaD (P6287_19035).
5. Dephospho-CoA => CoA. ATP + Dephospho-CoA <=> ADP + CoA (R00130, EC 2.7.1.24). Catalysed by dephospho-CoA kinase: coaE (P6287_03610).

## Reaction sequence 15
1. L-Glutamate => gamma-L-Glutamyl-L-cysteine. ATP + L-Glutamate + L-Cysteine <=> ADP + Orthophosphate + gamma-L-Glutamyl-L-cysteine (R00894, EC 6.3.2.2). Catalysed by glutamate---cysteine ligase: gshA (P6287_15055).
2. gamma-L-Glutamyl-L-cysteine => Glutathione. ATP + gamma-L-Glutamyl-L-cysteine + Glycine <=> ADP + Orthophosphate + Glutathione (R00497, EC 6.3.2.3). Catalysed by glutathione synthase: gshB (P6287_15915).

## Reaction sequence 16 (genes listed for only part of it)
1. Sulfur-carrier protein => Adenylyl-[sulfur-carrier protein]. Reaction R07459.
2. Adenylyl-[sulfur-carrier protein] => Thiocarboxy-[sulfur-carrier protein]. [Enzyme]-S-sulfanylcysteine + Adenylyl-[sulfur-carrier protein] + Reduced acceptor <=> AMP + Thiocarboxy-[sulfur-carrier protein] + [Enzyme]-cysteine + Acceptor (R07461, EC 2.8.1.4). Catalysed by tRNA uracil 4-sulfurtransferase: thiI (P6287_04855).
3. New starting compound: L-Tyrosine => Iminoglycine. Reaction R10246.
4. 1-Deoxy-D-xylulose 5-phosphate + Iminoglycine + Thiocarboxy-[sulfur-carrier protein] => 2-[(2R,5Z)-2-Carboxy-4-methylthiazol-5(2H)-ylidene]ethyl phosphate. Reaction R10247.
5. 2-[(2R,5Z)-2-Carboxy-4-methylthiazol-5(2H)-ylidene]ethyl phosphate => 2-(2-Carboxy-4-methylthiazol-5-yl)ethyl phosphate. Reaction R09977.
6. New starting compound: Aminoimidazole ribotide => 4-Amino-2-methyl-5-(phosphooxymethyl)pyrimidine. Aminoimidazole ribotide + S-Adenosyl-L-methionine <=> 4-Amino-2-methyl-5-(phosphooxymethyl)pyrimidine + 5'-Deoxyadenosine + L-Methionine + Formate + CO (R03472, EC 4.1.99.17). Catalysed by phosphomethylpyrimidine synthase: thiC (P6287_01185).
7. 4-Amino-2-methyl-5-(phosphooxymethyl)pyrimidine => 4-Amino-5-hydroxymethyl-2-methylpyrimidine diphosphate. ATP + 4-Amino-2-methyl-5-(phosphooxymethyl)pyrimidine <=> ADP + 4-Amino-5-hydroxymethyl-2-methylpyrimidine diphosphate (R04509, EC 2.7.4.7). Catalysed by hydroxymethylpyrimidine/phosphomethylpyrimidine kinase: thiD (P6287_12565).
8. 4-Amino-5-hydroxymethyl-2-methylpyrimidine diphosphate + 2-(2-Carboxy-4-methylthiazol-5-yl)ethyl phosphate => Thiamin monophosphate. 4-Amino-5-hydroxymethyl-2-methylpyrimidine diphosphate + 2-(2-Carboxy-4-methylthiazol-5-yl)ethyl phosphate <=> Thiamin monophosphate + Diphosphate + CO2 (R10712, EC 2.5.1.3). Catalysed by thiamine-phosphate pyrophosphorylase: thiE (P6287_01180).
9. Thiamin monophosphate => Thiamin diphosphate. ATP + Thiamin monophosphate <=> ADP + Thiamin diphosphate (R00617, EC 2.7.4.16). Catalysed by thiamine-monophosphate kinase: thiL (P6287_04830).

## Reaction sequence 17 (genes listed for only part of it)
1. GTP => (8S)-3',8-Cyclo-7,8-dihydroguanosine 5'-triphosphate. GTP + S-Adenosyl-L-methionine + Reduced acceptor <=> (8S)-3',8-Cyclo-7,8-dihydroguanosine 5'-triphosphate + 5'-Deoxyadenosine + L-Methionine + Acceptor (R09394, EC 4.1.99.22). Catalysed by GTP 3',8-cyclase: moaA (P6287_06120).
2. (8S)-3',8-Cyclo-7,8-dihydroguanosine 5'-triphosphate => Precursor Z. (8S)-3',8-Cyclo-7,8-dihydroguanosine 5'-triphosphate + H2O <=> Precursor Z + Diphosphate (R11372, EC 4.6.1.17). Catalysed by cyclic pyranopterin monophosphate synthase: moaC (P6287_06130).
3. Precursor Z => Molybdopterin. Precursor Z + 2 Thiocarboxy-[sulfur-carrier protein] <=> Molybdopterin + 2 Sulfur-carrier protein (R09395, EC 2.8.1.12). Catalysed by molybdopterin synthase catalytic subunit: moaE (P6287_06140).
4. Molybdopterin => Adenylated molybdopterin. ATP + Molybdopterin <=> Diphosphate + Adenylated molybdopterin (R09726, EC 2.7.7.75). Catalysed by molybdopterin adenylyltransferase: moaB (P6287_06125); molybdopterin adenylyltransferase: mog (P6287_03295).
5. Adenylated molybdopterin => Molybdoenzyme molybdenum cofactor. Reaction R09735.

## Reaction sequence 18 (genes listed for only part of it)
1. Tetrahydrofolate => 5,10-Methylenetetrahydrofolate. 5,10-Methylenetetrahydrofolate + Glycine + H2O <=> Tetrahydrofolate + L-Serine (R00945, EC 2.1.2.1). Catalysed by glycine hydroxymethyltransferase: glyA (P6287_14495).
2. 5,10-Methylenetetrahydrofolate <=> 5,10-Methenyltetrahydrofolate. 5,10-Methylenetetrahydrofolate + NADP+ <=> 5,10-Methenyltetrahydrofolate + NADPH (R01220, EC 1.5.1.5). Catalysed by methylenetetrahydrofolate dehydrogenase (NADP+) / methenyltetrahydrofolate cyclohydrolase: folD (P6287_05280).
3. 5,10-Methenyltetrahydrofolate <=> 10-Formyltetrahydrofolate. 5,10-Methenyltetrahydrofolate + H2O <=> 10-Formyltetrahydrofolate + H+ (R01655, EC 3.5.4.9). Catalysed by methylenetetrahydrofolate dehydrogenase (NADP+) / methenyltetrahydrofolate cyclohydrolase: folD.
4. 10-Formyltetrahydrofolate => Tetrahydrofolate. Reaction R00943.

## Reaction sequence 19 (genes listed for only part of it)
1. IMP => N6-(1,2-Dicarboxyethyl)-AMP. Reaction R01135.
2. N6-(1,2-Dicarboxyethyl)-AMP => AMP. Reaction R01083.
3. AMP => ADP. ATP + AMP <=> 2 ADP (R00127, EC 2.7.4.3). Catalysed by adenylate kinase: adk (P6287_05150).
4. ADP => ATP. ATP + NDP <=> ADP + Nucleoside triphosphate (R00331, EC 2.7.4.6). Catalysed by nucleoside-diphosphate kinase: ndk.

## Further reactions
  Demethylmenaquinol => Menaquinol. Demethylmenaquinol + S-Adenosyl-L-methionine <=> Menaquinol + S-Adenosyl-L-homocysteine (R09736, EC 2.1.1.163). Catalysed by demethylmenaquinone methyltransferase / 2-methoxy-6-polyprenyl-1,4-benzoquinol methylase: ubiE.
  Cob(II)yrinate a,c diamide => Adenosyl cobyrinate a,c diamide. 2 ATP + 2 Cob(II)yrinate a,c diamide + [Reduced NADPH---hemoprotein reductase] <=> 2 Triphosphate + 2 Adenosyl cobyrinate a,c diamide + [Oxidized NADPH---hemoprotein reductase] (R12184, EC 2.5.1.17). Catalysed by cob(I)alamin adenosyltransferase: cobO (P6287_10295).
  Coproporphyrin III => Fe-coproporphyrin III. Fe-coproporphyrin III + 2 H+ <=> Coproporphyrin III + Fe2+ (R11329, EC 4.99.1.9). Catalysed by protoporphyrin/coproporphyrin ferrochelatase: hemH.
  D-Fructose 6-phosphate => D-Mannose 6-phosphate. D-Mannose 6-phosphate <=> D-Fructose 6-phosphate (R00772, EC 5.3.1.8). Catalysed by mannose-6-phosphate isomerase: manA (P6287_08885).
  D-Glucose 1-phosphate => UDP-glucose. UTP + D-Glucose 1-phosphate <=> Diphosphate + UDP-glucose (R00289, EC 2.7.7.9). Catalysed by UTP--glucose-1-phosphate uridylyltransferase: galU (P6287_10460), galF (P6287_12360).
  UDP-glucose => UDP-glucuronate. UDP-glucose + H2O + 2 NAD+ <=> UDP-glucuronate + 2 NADH + 2 H+ (R00286, EC 1.1.1.22). Catalysed by UDPglucose 6-dehydrogenase: P6287_10455.
  Thiamin monophosphate => Thiamine. Thiamin monophosphate + H2O <=> Thiamine + Orthophosphate (R02135, EC 3.1.3.1). Catalysed by alkaline phosphatase: phoA.
  8-Amino-7-(carboxyamino)nonanoate => Dethiobiotin. 8-Amino-7-(carboxyamino)nonanoate + ATP <=> Dethiobiotin + ADP + Orthophosphate (R12934, EC 6.3.3.3). Catalysed by dethiobiotin synthetase: bioD.
  Chorismate => 4-Amino-4-deoxychorismate. Chorismate + L-Glutamine <=> 4-Amino-4-deoxychorismate + L-Glutamate (R01716, EC 2.6.1.85). Catalysed by para-aminobenzoate synthetase component I: pabB (P6287_10685).
  4-Amino-4-deoxychorismate => 4-Aminobenzoate. 4-Amino-4-deoxychorismate <=> 4-Aminobenzoate + Pyruvate (R05553, EC 4.1.3.38). Catalysed by 4-amino-4-deoxychorismate lyase: pabC (P6287_07635).
  Phylloquinone => Phylloquinol. Phylloquinone + NADH + H+ <=> Phylloquinol + NAD+ (R03816, EC 1.6.5.2). Catalysed by NAD(P)H dehydrogenase (quinone): wrbA (P6287_07140).
  Heme => Heme O. Heme + H2O + trans,trans-Farnesyl diphosphate <=> Heme O + Diphosphate (R07411, EC 2.5.1.141). Catalysed by heme o synthase: cyoE (P6287_04895).
  GTP => 7,8-Dihydroneopterin 3'-triphosphate. GTP + H2O <=> 7,8-Dihydroneopterin 3'-triphosphate + Formate (R00424, EC 3.5.4.16). Catalysed by GTP cyclohydrolase IA: folE.
  7,8-Dihydroneopterin 3'-triphosphate => 6-Pyruvoyltetrahydropterin. 7,8-Dihydroneopterin 3'-triphosphate <=> 6-Pyruvoyltetrahydropterin + Triphosphate (R04286, EC 4.2.3.12). Catalysed by 6-pyruvoyltetrahydropterin/6-carboxytetrahydropterin synthase: queD (P6287_15245).
  4-Methyl-5-(2-phosphooxyethyl)thiazole + 4-Amino-5-hydroxymethyl-2-methylpyrimidine diphosphate => Thiamin monophosphate. 4-Amino-5-hydroxymethyl-2-methylpyrimidine diphosphate + 4-Methyl-5-(2-phosphooxyethyl)thiazole <=> Diphosphate + Thiamin monophosphate (R03223, EC 2.5.1.3). Catalysed by thiamine-phosphate pyrophosphorylase: thiE.
  Menaquinone => Menaquinol. Menaquinone + H+ + NADH <=> Menaquinol + NAD+ (R02964, EC 1.6.5.2). Catalysed by NAD(P)H dehydrogenase (quinone): wrbA.
  NAD+ => NADP+. ATP + NAD+ <=> ADP + NADP+ (R00104, EC 2.7.1.23). Catalysed by NAD+ kinase: nadK (P6287_14640).
  Dihydrofolate <=> Folate. Dihydrofolate + NAD+ <=> Folate + NADH + H+ (R02235, EC 1.5.1.3). Catalysed by dihydrofolate reductase: folA.
  Folate => Tetrahydrofolate. Tetrahydrofolate + 2 NAD+ <=> Folate + 2 NADH + 2 H+ (R00937, EC 1.5.1.3). Catalysed by dihydrofolate reductase: folA.
  Tetrahydrofolate <=> THF-L-glutamate. ATP + Tetrahydrofolate + L-Glutamate <=> ADP + Orthophosphate + THF-L-glutamate (R00942, EC 6.3.2.17). Catalysed by dihydrofolate synthase / folylpolyglutamate synthase: folC.
  Folate => Tetrahydrofolate. Tetrahydrofolate + 2 NADP+ <=> Folate + 2 NADPH + 2 H+ (R00940, EC 1.5.1.3). Catalysed by dihydrofolate reductase: folA.
  Dihydrofolate <=> Folate. Dihydrofolate + NADP+ <=> Folate + NADPH + H+ (R02236, EC 1.5.1.3). Catalysed by dihydrofolate reductase: folA.
  4-Amino-5-hydroxymethyl-2-methylpyrimidine => 4-Amino-2-methyl-5-(phosphooxymethyl)pyrimidine. ATP + 4-Amino-5-hydroxymethyl-2-methylpyrimidine <=> ADP + 4-Amino-2-methyl-5-(phosphooxymethyl)pyrimidine (R03471, EC 2.7.1.49). Catalysed by hydroxymethylpyrimidine/phosphomethylpyrimidine kinase: thiD.
  5-(2-Hydroxyethyl)-4-methylthiazole => 4-Methyl-5-(2-phosphooxyethyl)thiazole. ATP + 5-(2-Hydroxyethyl)-4-methylthiazole <=> ADP + 4-Methyl-5-(2-phosphooxyethyl)thiazole (R04448, EC 2.7.1.50). Catalysed by hydroxyethylthiazole kinase: thiM (P6287_12570).
  Enzyme N6-(dihydrolipoyl)lysine <=> Enzyme N6-(lipoyl)lysine. Enzyme N6-(dihydrolipoyl)lysine + NAD+ <=> Enzyme N6-(lipoyl)lysine + NADH + H+ (R07618, EC 1.8.1.4). Catalysed by dihydrolipoyl dehydrogenase: lpdA (P6287_03680).
  Pyridoxal <=> Pyridoxal phosphate. ATP + Pyridoxal <=> ADP + Pyridoxal phosphate (R00174, EC 2.7.1.35). Catalysed by pyridoxine kinase: pdxY (P6287_08735).
  L-Methionine => S-Adenosyl-L-methionine. Orthophosphate + Diphosphate + S-Adenosyl-L-methionine <=> ATP + L-Methionine + H2O (R00177, EC 2.5.1.6). Catalysed by S-adenosylmethionine synthetase: metK (P6287_15890).
  Nicotinamide => Nicotinate. Nicotinamide + H2O <=> Nicotinate + Ammonia (R01268, EC 3.5.1.19). Catalysed by nicotinamidase/pyrazinamidase: pncA (P6287_10530).
  Nicotinate => Nicotinate D-ribonucleotide. Nicotinate D-ribonucleotide + Diphosphate + ADP + Orthophosphate <=> Nicotinate + 5-Phospho-alpha-D-ribose 1-diphosphate + ATP + H2O + H+ (R01724, EC 6.3.4.21). Catalysed by nicotinate phosphoribosyltransferase: pncB (P6287_06935).
  Cob(I)alamin => Cobamide coenzyme. ATP + Cob(I)alamin <=> Triphosphate + Cobamide coenzyme (R01492, EC 2.5.1.17). Catalysed by cob(I)alamin adenosyltransferase: cobO.
  Pyridoxine <=> Pyridoxine phosphate. ATP + Pyridoxine <=> ADP + Pyridoxine phosphate (R01909, EC 2.7.1.35). Catalysed by pyridoxine kinase: pdxY.
  7,8-Dihydrobiopterin => Tetrahydrobiopterin. Tetrahydrobiopterin + NADP+ <=> 7,8-Dihydrobiopterin + NADPH + H+ (R11765, EC 1.5.1.3). Catalysed by dihydrofolate reductase: folA.
  THF-polyglutamate <=> THF-polyglutamate. ATP + THF-polyglutamate(n) + L-Glutamate <=> ADP + Orthophosphate + THF-polyglutamate(n+1) (R04241, EC 6.3.2.17). Catalysed by dihydrofolate synthase / folylpolyglutamate synthase: folC.

This pathway is Biosynthesis of cofactors - Pantoea sp. X85.
KEGG pathway pane01240
Class: Pathway map

## Modules complete in this genome
  Riboflavin biosynthesis, plants and bacteria, GTP => riboflavin/FMN/FAD (M00125)
  Tetrahydrofolate biosynthesis, GTP => THF (M00126)
  De novo pyrimidine biosynthesis, glutamine (+ PRPP) => UMP (M00051)
  Pyrimidine ribonucleotide biosynthesis, UMP => UDP/UTP,CDP/CTP (M00052)
  NAD biosynthesis, aspartate => quinolinate => NAD (M00115)
  Ubiquinone biosynthesis, prokaryotes, chorismate (+ polyprenyl-PP) => ubiquinol (M00117)
  Glutathione biosynthesis, glutamate => glutathione (M00118)
  Pantothenate biosynthesis, valine/L-aspartate => pantothenate (M00119)
  Coenzyme A biosynthesis, pantothenate => CoA (M00120)
  Heme biosynthesis, plants and bacteria, glutamate => heme (M00121)
  Biotin biosynthesis, pimeloyl-ACP/CoA => biotin (M00123)
  Pyridoxal phosphate biosynthesis, erythrose-4P => pyridoxal-P (M00124)
  Pimeloyl-ACP biosynthesis, BioC-BioH pathway, malonyl-ACP => pimeloyl-ACP (M00572)
  Siroheme biosynthesis, glutamyl-tRNA => siroheme (M00846)
  Lipoic acid biosynthesis, plants and bacteria, octanoyl-ACP => dihydrolipoyl-E2/H (M00881)
